One subsystem of SRR9205698.asm1 (Gibbons-Lab/2021_microbiome_course_data), a genome-scale metabolic model of an organism or community that the file does not name: 69 reactions and 2 genes.
The model file names no subsystems; reactions are grouped by the subsystem or pathway that their identifiers have in BiGG, VMH, KEGG or MetaCyc, so a group may be only a fragment of its pathway.

reaction | equation | compartment | EC | gene rule | PMID
D Glycerate 2 phosphate transport via diffusion extracellular to periplasm | D-Glycerate 2-phosphate [extracellular space] ⇌ D-Glycerate 2-phosphate [periplasm] | several | - | - | -
3AMP transport via diffusion (extracellular to periplasm) | 3 AMP [extracellular space] ⇌ 3 AMP [periplasm] | several | - | - | -
3CMP transport via diffusion (extracellular to periplasm) | 3 CMP [extracellular space] ⇌ 3 CMP [periplasm] | several | - | - | -
3GMP transport via diffusion (extracellular to periplasm) | Guanosine 3 phosphate [extracellular space] ⇌ Guanosine 3 phosphate [periplasm] | several | - | - | -
LalaDgluMdap (tripeptide) transport via diffusion (extracellular to periplasm) | L-alanine-D-glutamate-meso-2,6-diaminoheptanedioate [extracellular space] ⇌ L-alanine-D-glutamate-meso-2,6-diaminoheptanedioate [periplasm] | several | - | - | -
3 Phospho D glycerate transport via diffusion extracellular to periplasm | 3-Phospho-D-glycerate [extracellular space] ⇌ 3-Phospho-D-glycerate [periplasm] | several | - | - | -
3UMP transport via diffusion (extracellular to periplasm) | 3 UMP [extracellular space] ⇌ 3 UMP [periplasm] | several | - | - | -
N-Acetyl-D-glucosamine transport via diffusion (extracellular to periplasm) | N-Acetyl-D-glucosamine [extracellular space] ⇌ N-Acetyl-D-glucosamine [periplasm] | several | - | - | -
N-acetylmuramate transport via diffusion (extracellular to periplasm) | N-Acetylmuramate [extracellular space] → N-Acetylmuramate [periplasm] | several | - | - | -
L-alanine transport via diffusion (extracellular to periplasm) | L-Alanine [extracellular space] ⇌ L-Alanine [periplasm] | several | - | - | -
GlcNAc-anhMurNAc transport via diffusion (extracellular to periplasm) | N-Acetyl-D-glucosamine(anhydrous)N-Acetylmuramic acid [extracellular space] ⇌ N-Acetyl-D-glucosamine(anhydrous)N-Acetylmuramic acid [periplasm] | several | - | - | -
L-asparagine transport via diffusion (extracellular to periplasm) | L-Asparagine [extracellular space] ⇌ L-Asparagine [periplasm] | several | - | - | -
Cadmium (Cd+2) transport via diffusion (extracellular to periplasm) | Cadmium [extracellular space] ⇌ Cadmium [periplasm] | several | - | - | -
Choline transport via diffusion (extracellular to periplasm) | Choline [extracellular space] ⇌ Choline [periplasm] | several | - | - | -
Cellobiose transport transport via diffusion extracellular to periplasm | Cellobiose [extracellular space] ⇌ Cellobiose [periplasm] | several | - | - | -
Chloramphenicol transport via diffusion (extracellular to periplasm) | Chloramphenicol [extracellular space] ⇌ Chloramphenicol [periplasm] | several | - | - | -
CO2 transport via diffusion (extracellular to periplasm) | CO2 [extracellular space] ⇌ CO2 [periplasm] | several | - | none (spontaneous) | -
Decanoate transport via diffusion (extracellular to periplasm) | Decanoate (n-C10:0) [extracellular space] ⇌ Decanoate (n-C10:0) [periplasm] | several | - | - | -
Deoxyguanosine transport via diffusion (extracellular to periplasm) | Deoxyguanosine [extracellular space] ⇌ Deoxyguanosine [periplasm] | several | - | - | -
Deoxyinosine transport via diffusion (extracellular to periplasm) | Deoxyinosine [extracellular space] ⇌ Deoxyinosine [periplasm] | several | - | - | -
Doxorubicin transport via diffusion (extracellular to periplasm) | Doxorubicin [extracellular space] ⇌ Doxorubicin [periplasm] | several | - | - | -
Fructose 6-phosphate transport via diffusion (extracellular to periplasm) | D-Fructose 6-phosphate [extracellular space] ⇌ D-Fructose 6-phosphate [periplasm] | several | - | - | -
Iron (II) transport via diffusion (extracellular to periplasm) | Fe2+ [extracellular space] ⇌ Fe2+ [periplasm] | several | - | k141_39_44 | -
D-fructose transport via diffusion (extracellular to periplasm) | D-Fructose [extracellular space] ⇌ D-Fructose [periplasm] | several | - | - | -
Fusidic acid transport via diffusion (extracellular to periplasm) | Fusidic acid [extracellular space] ⇌ Fusidic acid [periplasm] | several | - | - | -
Glucose 6-phosphate transport via diffusion (extracellular to periplasm) | D-Glucose 6-phosphate [extracellular space] ⇌ D-Glucose 6-phosphate [periplasm] | several | - | - | -
Beta D-galactose transport via diffusion (extracellular to periplasm) | Beta D-Galactose [extracellular space] ⇌ Beta D-Galactose [periplasm] | several | - | - | -
D-galactose transport via diffusion (extracellular to periplasm) | D-Galactose [extracellular space] ⇌ D-Galactose [periplasm] | several | - | - | -
D-glucosamine 6-phosphate transport via diffusion (extracellular to periplasm) | D-Glucosamine 6-phosphate [extracellular space] ⇌ D-Glucosamine 6-phosphate [periplasm] | several | - | - | -
D-glucuronat transport via diffusion (extracellular to periplasm) | D-Glucuronate [extracellular space] ⇌ D-Glucuronate [periplasm] | several | - | - | -
L-glutamine transport via diffusion (extracellular to periplasm) | L-Glutamine [extracellular space] ⇌ L-Glutamine [periplasm] | several | - | - | -
Glycine betaine transport via diffusion (extracellular to periplasm) | Glycine betaine [extracellular space] ⇌ Glycine betaine [periplasm] | several | - | - | -
Hydrogen peroxide transport via diffusion (external) | Hydrogen peroxide [extracellular space] ⇌ Hydrogen peroxide [periplasm] | several | - | none (spontaneous) | -
H2O transport via diffusion (extracellular to periplasm) | H2O [extracellular space] ⇌ H2O [periplasm] | several | - | none (spontaneous) | -
Hexanoate transport via diffusion (extracellular to periplasm) | Hexanoate (n-C6:0) [extracellular space] ⇌ Hexanoate (n-C6:0) [periplasm] | several | - | - | -
L-isoleucine transport via diffusion (extracellular to periplasm) | L-Isoleucine [extracellular space] ⇌ L-Isoleucine [periplasm] | several | - | - | -
Indole transport via diffusion (extracellular to periplasm) | Indole [extracellular space] ⇌ Indole [periplasm] | several | - | - | -
L-alanyl-L-glutamate transport via diffusion (extracellular to periplasm) | L-alanine-L-glutamate [extracellular space] ⇌ L-alanine-L-glutamate [periplasm] | several | - | - | -
L-lysine transport via diffusion (extracellular to periplasm) | L-Lysine [extracellular space] ⇌ L-Lysine [periplasm] | several | - | - | -
L-Lyxose transport via diffusion (extracellular to periplasm) | L-Lyxose [extracellular space] ⇌ L-Lyxose [periplasm] | several | - | - | -
Mannose 6-phosphate transport via diffusion (extracellular to periplasm) | D-Mannose 6-phosphate [extracellular space] ⇌ D-Mannose 6-phosphate [periplasm] | several | - | - | -
Methanol transport via diffusion (extracellular to periplasm) | Methanol [extracellular space] ⇌ Methanol [periplasm] | several | - | none (spontaneous) | -
L-methionine transport via diffusion (extracellular to periplasm) | L-Methionine [extracellular space] ⇌ L-Methionine [periplasm] | several | - | - | -
Magnesium (Mg+2) transport via diffusion (extracellular to periplasm) | Magnesium [extracellular space] ⇌ Magnesium [periplasm] | several | - | - | -
Mannitol transport via diffusion (extracellular to periplasm) | D-Mannitol [extracellular space] ⇌ D-Mannitol [periplasm] | several | - | - | -
Nitrious oxide transport via diffusion (extracellular to periplasm) | Nitrous oxide [extracellular space] ⇌ Nitrous oxide [periplasm] | several | - | - | -
Ammonia transport via diffusion (extracellular to periplasm) | Ammonium [extracellular space] ⇌ Ammonium [periplasm] | several | - | none (spontaneous) | -
Oxygen transport via diffusion (extracellular to periplasm) | O2 [extracellular space] ⇌ O2 [periplasm] | several | - | none (spontaneous) | -
Octanoate transport via diffusion (extracellular to periplasm) | Octanoate (n-C8:0) [extracellular space] ⇌ Octanoate (n-C8:0) [periplasm] | several | - | - | -
Phenethylacetaldehyde transport via diffusion (extracellular to periplasm) | Phenylacetaldehyde [extracellular space] ⇌ Phenylacetaldehyde [periplasm] | several | - | - | -
Phenethylamine transport via diffusion (extracellular to periplasm) | Phenethylamine [extracellular space] ⇌ Phenethylamine [periplasm] | several | - | - | -
Phosphoenolpyruvate transport via diffusion extracellular to periplasm | Phosphoenolpyruvate [extracellular space] ⇌ Phosphoenolpyruvate [periplasm] | several | - | - | -
Phosphate transport via diffusion (extracellular to periplasm) | Phosphate [extracellular space] ⇌ Phosphate [periplasm] | several | - | - | -
Phosphonate transport via diffusion (extracellular to periplasm) | Phosphonate [extracellular space] ⇌ Phosphonate [periplasm] | several | - | - | -
L-Prolinylglycine transport via diffusion (extracellular to periplasm) | L-Prolinylglycine [extracellular space] ⇌ L-Prolinylglycine [periplasm] | several | - | - | -
Phospho-L-serine transport via diffusion (extracellular to periplasm) | O-Phospho-L-serine [extracellular space] ⇌ O-Phospho-L-serine [periplasm] | several | - | - | -
Putrescine transport via diffusion (extracellular to periplasm) | Putrescine [extracellular space] ⇌ Putrescine [periplasm] | several | - | - | -
L-rhamnose transport via diffusion (extracellular to periplasm) | L-Rhamnose [extracellular space] ⇌ L-Rhamnose [periplasm] | several | - | - | -
Sulfite transport via diffusion (extracellular to periplasm) | Sulfite [extracellular space] ⇌ Sulfite [periplasm] | several | - | - | -
Sulfate transport via diffusion (extracellular to periplasm) | Sulfate [extracellular space] ⇌ Sulfate [periplasm] | several | - | k141_42_183 | -
Spermidine transport via diffusion (extracellular to periplasm) | Spermidine [extracellular space] ⇌ Spermidine [periplasm] | several | - | - | -
Tetrathionate transport via diffusion extracellular to periplasm | Tetrathionate [extracellular space] ⇌ Tetrathionate [periplasm] | several | - | - | -
Thymidine transport via diffusion (extracellular to periplasm) | Thymidine [extracellular space] ⇌ Thymidine [periplasm] | several | - | - | -
Phospho-L-threonine transport via diffusion (extracellular to periplasm) | L-Threonine O-3-phosphate [extracellular space] ⇌ L-Threonine O-3-phosphate [periplasm] | several | - | - | -
Tetracycline transport via diffusion (extracellular to periplasm) | Tetracycline [extracellular space] ⇌ Tetracycline [periplasm] | several | - | - | -
UDPglucose transport via diffusion (extracellular to periplasm) | UDPglucose [extracellular space] ⇌ UDPglucose [periplasm] | several | - | - | -
L-valine transport via diffusion (extracellular to periplasm) | L-Valine [extracellular space] ⇌ L-Valine [periplasm] | several | - | - | -
Xanthosine transport via diffusion (extracellular to periplasm) | Xanthosine [extracellular space] ⇌ Xanthosine [periplasm] | several | - | - | -
D-xylose transport via diffusion (extracellular to periplasm) | D-Xylose [extracellular space] ⇌ D-Xylose [periplasm] | several | - | - | -

Subsystem: Transport, Outer Membrane Porin